One subsystem of SRR9222120.asm1 (Gibbons-Lab/2021_microbiome_course_data), a genome-scale metabolic model of an organism or community that the file does not name: 118 reactions and 60 genes.
The model file names no subsystems; reactions are grouped by the subsystem or pathway that their identifiers have in BiGG, VMH, KEGG or MetaCyc, so a group may be only a fragment of its pathway.

1. 2',3'-cyclic-nucleotide phosphodiesterase (UMP) (periplasm), EC 3.1.4.16
   2',3'-Cyclic UMP + H2O -> 3 UMP + H+  (periplasm)
   Genes: k141_138_123

2. 3'-nucleotidase (UMP) (periplasm), EC 3.1.3.6
   3 UMP + H2O -> Phosphate + Uridine  (periplasm)
   Genes: k141_138_123 or k141_144_202

3. 2',3'-cyclic-nucleotide phosphodiesterase (CMP) (periplasm), EC 3.1.4.16
   2',3'-Cyclic CMP + H2O -> 3 CMP + H+  (periplasm)
   Genes: k141_138_123

4. 3'-nucleotidase (CMP) (periplasm), EC 3.1.3.6
   3 CMP + H2O -> Cytidine + Phosphate  (periplasm)
   Genes: k141_138_123 or k141_144_202 or k141_65_126

5. 2',3'-cyclic-nucleotide phosphodiesterase (AMP) (periplasm), EC 3.1.4.16
   2',3'-Cyclic AMP + H2O -> 3 AMP + H+  (periplasm)
   Genes: k141_138_123

6. 3'-nucleotidase (AMP) (periplasm), EC 3.1.3.6
   3 AMP + H2O -> Adenosine + Phosphate  (periplasm)
   Genes: k141_138_123 or k141_144_202 or k141_65_126

7. 2',3'-cyclic-nucleotide phosphodiesterase (GMP) (periplasm), EC 3.1.4.16
   2',3'-Cyclic GMP + H2O -> Guanosine 3 phosphate + H+  (periplasm)
   Genes: k141_138_123

8. 3'-nucleotidase (GMP) (periplasm), EC 3.1.3.6
   Guanosine 3 phosphate + H2O -> Guanosine + Phosphate  (periplasm)
   Genes: k141_138_123 or k141_144_202

9. Adenylate kinase, EC 2.7.4.3
   AMP + ATP <-> 2 ADP  (cytosol)
   Genes: k141_3_96

10. Adentylate kinase (GTP), EC 2.7.4.10, 2.7.4.4
   AMP + GTP <-> ADP + GDP  (cytosol)
   Genes: k141_144_117 or k141_3_96

11. Adenylate cyclase, EC 4.6.1.1
   ATP -> CAMP + Diphosphate  (cytosol)
   Genes: k141_32_4

12. 3',5'-cyclic-nucleotide phosphodiesterase, EC 3.1.4.17, 3.1.4.53
   CAMP + H2O -> AMP + H+  (cytosol)
   Genes: k141_135_25 or k141_73_72

13. ADPribose diphosphatase, EC 3.6.1.13
   ADPribose + H2O -> AMP + 2 H+ + Alpha-D-Ribose 5-phosphate  (cytosol)
   Genes: k141_138_86 or k141_3_121

14. Ap4A synthetase, EC 2.7.7
   2 ATP + H+ -> P1,P4-Bis(5'-adenosyl) tetraphosphate + Diphosphate  (cytosol)
   Genes: k141_3_18

15. Ap4A hydrolase, EC 3.6.1.41
   P1,P4-Bis(5'-adenosyl) tetraphosphate + H2O -> 2 ADP + 2 H+  (cytosol)

16. ATP amine hydrolysis (spontaneous), EC 3.5.4.17, 3.5.4.18
   ATP + H2O + H+ -> ITP + Ammonium  (cytosol)
   Genes: none (spontaneous)

17. Adentylate kinase (ITP)
   AMP + ITP <-> ADP + IDP  (cytosol)
   Genes: k141_3_96

18. Nucleoside-triphosphatase (ITP), EC 3.6.1.5
   H2O + ITP -> H+ + IDP + Phosphate  (cytosol)
   Genes: k141_144_131

19. Nucleoside triphosphate pyrophosphorylase (itp), EC 3.6.1.-, 3.6.1.8, 3.6.1.9
   H2O + ITP -> H+ + IMP + Diphosphate  (cytosol)
   Genes: k141_101_13

20. 5'-nucleotidase (IMP), EC 3.1.3.5, 3.1.3.99
   H2O + IMP -> Inosine + Phosphate  (cytosol)
   Genes: k141_144_10 or k141_25_82 or k141_65_126

21. Purine-nucleoside phosphorylase (Inosine), EC 2.4.2.1, 2.4.2.15
   Inosine + Phosphate <-> Hypoxanthine + Alpha-D-Ribose 1-phosphate  (cytosol)
   Genes: k141_144_66

22. Hypoxanthine phosphoribosyltransferase (Hypoxanthine), EC 2.4.2.8
   Hypoxanthine + 5-Phospho-alpha-D-ribose 1-diphosphate -> IMP + Diphosphate  (cytosol)
   Genes: k141_3_137 or k141_70_35

23. Purine-nucleoside phosphorylase (Deoxyinosine), EC 2.4.2.1, 2.4.2.4
   Deoxyinosine + Phosphate <-> 2-Deoxy-D-ribose 1-phosphate + Hypoxanthine  (cytosol)
   Genes: k141_144_66

24. Deoxyuridine phosphorylase, EC 2.4.2.1, 2.4.2.2, 2.4.2.3, 2.4.2.4
   Deoxyuridine + Phosphate <-> 2-Deoxy-D-ribose 1-phosphate + Uracil  (cytosol)
   Genes: k141_144_66 or k141_144_79

25. Purine-nucleoside phosphorylase (Deoxyadenosine), EC 2.4.2.1
   Deoxyadenosine + Phosphate <-> 2-Deoxy-D-ribose 1-phosphate + Adenine  (cytosol)
   Genes: k141_144_66

26. Purine-nucleoside phosphorylase (Deoxyguanosine), EC 2.4.2.1, 2.4.2.4
   Deoxyguanosine + Phosphate <-> 2-Deoxy-D-ribose 1-phosphate + Guanine  (cytosol)
   Genes: k141_144_66

27. Thymidine phosphorylase, EC 2.4.2.2, 2.4.2.4
   Phosphate + Thymidine <-> 2-Deoxy-D-ribose 1-phosphate + Thymine  (cytosol)
   Genes: k141_144_79

28. Guanine deaminase, EC 3.5.4.3
   Guanine + H2O + H+ -> Ammonium + Xanthine  (cytosol)
   Genes: k141_54_27 or k141_65_68 or k141_73_83

29. Purine-nucleoside phosphorylase (Xanthosine), EC 2.4.2.-, 2.4.2.1
   Phosphate + Xanthosine <-> Alpha-D-Ribose 1-phosphate + Xanthine  (cytosol)
   Genes: k141_144_66

30. Purine-nucleoside phosphorylase (Adenosine), EC 2.4.2.1
   Adenosine + Phosphate <-> Adenine + Alpha-D-Ribose 1-phosphate  (cytosol)
   Genes: k141_144_66

31. Adenine deaminase, EC 3.5.4.2
   Adenine + H2O + H+ -> Hypoxanthine + Ammonium  (cytosol)
   Genes: k141_138_135 or k141_54_26

32. Adenine phosphoribosyltransferase, EC 2.4.2.7, 2.4.2.8
   Adenine + 5-Phospho-alpha-D-ribose 1-diphosphate -> AMP + Diphosphate  (cytosol)
   Genes: k141_144_35 or k141_25_64 or k141_70_35 or k141_73_48

33. Purine-nucleoside phosphorylase (Guanosine), EC 2.4.2.1, 2.4.2.15
   Guanosine + Phosphate <-> Guanine + Alpha-D-Ribose 1-phosphate  (cytosol)
   Genes: k141_144_66

34. Guanine phosphoribosyltransferase, EC 2.4.2.22, 2.4.2.7, 2.4.2.8
   Guanine + 5-Phospho-alpha-D-ribose 1-diphosphate -> GMP + Diphosphate  (cytosol)
   Genes: k141_144_35 or k141_3_137 or k141_70_35 or k141_73_48

35. Guanylate kinase (GMP:ATP), EC 2.7.4.8
   ATP + GMP <-> ADP + GDP  (cytosol)
   Genes: k141_144_117

36. 5'-nucleotidase (GMP), EC 3.1.3.5
   GMP + H2O -> Guanosine + Phosphate  (cytosol)
   Genes: k141_138_123 or k141_25_82 or k141_65_126

37. Pyrimidine-nucleoside phosphorylase (uracil), EC 2.4.2.2, 2.4.2.3
   Phosphate + Uridine <-> Alpha-D-Ribose 1-phosphate + Uracil  (cytosol)
   Genes: k141_144_79

38. Uracil phosphoribosyltransferase, EC 2.4.2.9
   5-Phospho-alpha-D-ribose 1-diphosphate + Uracil -> Diphosphate + UMP  (cytosol)
   Genes: k141_136_64 or k141_3_137

39. 5'-nucleotidase (UMP), EC 3.1.3.5
   H2O + UMP -> Phosphate + Uridine  (cytosol)
   Genes: k141_138_123 or k141_25_82 or k141_65_126

40. Uridine kinase  ATPUridine, EC 2.7.1.213, 2.7.1.48
   ATP + Uridine -> ADP + H+ + UMP  (cytosol)
   Genes: k141_86_28

41. UMP kinase, EC 2.7.4.14, 2.7.4.22, 2.7.4.4
   ATP + UMP <-> ADP + UDP  (cytosol)
   Genes: k141_144_97 or k141_145_9 or (k141_144_97 and k141_145_9)

42. Uridine kinase (GTP:Uridine), EC 2.7.1.48
   GTP + Uridine -> GDP + H+ + UMP  (cytosol)
   Genes: k141_86_28

43. Xanthine phosphoribosyltransferase, EC 2.4.2.22, 2.4.2.8
   5-Phospho-alpha-D-ribose 1-diphosphate + Xanthine -> Diphosphate + Xanthosine 5'-phosphate  (cytosol)
   Genes: k141_25_64 or k141_3_137 or k141_70_35

44. 5'-nucleotidase (XMP), EC 3.1.3.5
   H2O + Xanthosine 5'-phosphate -> Phosphate + Xanthosine  (cytosol)
   Genes: k141_138_123 or k141_25_82 or k141_65_126

45. Cytosine deaminase, EC 3.5.4.1
   Cytosine + H2O + H+ -> Ammonium + Uracil  (cytosol)
   Genes: k141_73_83

46. Cytidylate kinase (CMP), EC 2.7.4.14, 2.7.4.25
   ATP + CMP <-> ADP + CDP  (cytosol)
   Genes: k141_144_97

47. Nucleoside-diphosphate kinase (ATP:CDP), EC 2.7.4.6
   ATP + CDP <-> ADP + CTP  (cytosol)
   Genes: k141_146_48 or k141_3_96

48. Nucleoside-triphosphatase (CTP), EC 3.6.1.15, 3.6.1.5
   CTP + H2O -> CDP + H+ + Phosphate  (cytosol)
   Genes: k141_101_14 or k141_144_131

49. Pyruvate kinase(4), EC 2.7.1.40
   CDP + H+ + Phosphoenolpyruvate -> CTP + Pyruvate  (cytosol)
   Genes: k141_146_48

50. Ribonucleoside triphosphate reductase  CTP, EC 1.17.4.2
   CTP + Reduced thioredoxin -> DCTP + H2O + Oxidized thioredoxin  (cytosol)
   Genes: k141_36_9 or k141_3_209 or k141_85_22 or (k141_85_14 and k141_85_22)

51. DCTP deaminase, EC 3.5.4.13
   DCTP + H2O + H+ -> DUTP + Ammonium  (cytosol)
   Genes: k141_73_83

52. Nucleoside-diphosphate kinase (ATP:dUDP), EC 2.7.4.6
   ATP + DUDP <-> ADP + DUTP  (cytosol)
   Genes: k141_3_96

53. Nucleoside-diphosphate kinase (ATP:dCDP), EC 2.7.4.6
   ATP + DCDP <-> ADP + DCTP  (cytosol)
   Genes: k141_3_96

54. Ribonucleoside-triphosphate reductase (CTP) (flavodoxin)
   CTP + Flavodoxin (reduced) - obsolete -> DCTP + Flavodoxin (oxidized) - obsolete + H2O  (cytosol)
   Genes: k141_85_22 or (k141_85_14 and k141_85_22)

55. Ribonucleoside-diphosphate reductase (CDP), EC 1.17.4.1
   CDP + Reduced thioredoxin -> DCDP + H2O + Oxidized thioredoxin  (cytosol)
   Genes: k141_145_13 or k141_36_9 or k141_3_209 or (k141_145_12 and k141_145_13) or (k141_145_13 and k141_36_9) or (k141_145_13 and k141_3_209)

56. Cytidylate kinase (dCMP), EC 2.7.4.13, 2.7.4.14, 2.7.4.25
   ATP + DCMP <-> ADP + DCDP  (cytosol)
   Genes: k141_144_97

57. Ribonucleoside-diphosphate reductase (CDP) (glutaredoxin)
   CDP + Glutaredoxin (reduced) -> DCDP + Glutaredoxin (oxidized) + H2O  (cytosol)
   Genes: k141_145_13 or (k141_145_12 and k141_145_13)

58. Deoxyadenylate kinase, EC 2.7.4.11, 2.7.4.13, 2.7.4.3
   ATP + DAMP <-> ADP + DADP  (cytosol)
   Genes: k141_3_96

59. Nucleoside-diphosphate kinase (ATP:dADP), EC 2.7.4.6
   ATP + DADP <-> ADP + DATP  (cytosol)
   Genes: k141_3_96

60. DATP amine hydrolysis (spontaneous)
   DATP + H2O + H+ -> DITP(4-) + Ammonium  (cytosol)
   Genes: none (spontaneous)

61. Nucleoside triphosphate pyrophosphorylase (ditp), EC 3.6.1.-, 3.6.1.66
   DITP(4-) + H2O -> DIMP C10H12N4O7P + H+ + Diphosphate  (cytosol)
   Genes: k141_101_13

62. 5'-nucleotidase (dIMP)
   DIMP C10H12N4O7P + H2O -> Deoxyinosine + Phosphate  (cytosol)
   Genes: k141_65_126

63. Diguanylate cyclase
   2 GTP -> Cyclic diguanosine monophosphate + 2 Diphosphate  (cytosol)
   Genes: k141_101_124 or k141_17_7 or k141_25_60 or k141_3_3 or k141_3_8 or k141_73_72

64. GTP diphosphohydrolase, EC 3.6.1.5
   GTP + 2 H2O -> GMP + 2 H+ + 2 Phosphate  (cytosol)
   Genes: k141_144_36

65. GTP amine hydrolysis (spontaneous)
   GTP + H2O + H+ -> Ammonium + XTP  (cytosol)
   Genes: none (spontaneous)

66. Nucleoside triphosphate pyrophosphorylase (xtp), EC 3.6.1.-, 3.6.1.66
   H2O + XTP -> H+ + Diphosphate + Xanthosine 5'-phosphate  (cytosol)
   Genes: k141_101_13

67. Guanylate cyclase, EC 4.6.1.1, 4.6.1.2
   GTP -> 3',5'-Cyclic GMP + Diphosphate  (cytosol)
   Genes: k141_101_124 or k141_25_60 or k141_70_7 or k141_73_72

68. 3',5'-cyclic-nucleotide phosphodiesterase, EC 3.1.4.17, 3.1.4.35
   3',5'-Cyclic GMP + H2O -> GMP + H+  (cytosol)
   Genes: k141_135_25 or k141_25_4 or k141_3_32 or k141_73_72

69. Linear diguanylate phosphodiesterase
   5-Phosphoguanylyl(3->5)guanosine + H2O -> 2 GMP + H+  (cytosol)
   Genes: k141_73_72

70. Nucleoside-diphosphate kinase (ATP:GDP), EC 2.7.4.6
   ATP + GDP <-> ADP + GTP  (cytosol)
   Genes: k141_146_48 or k141_3_96

71. Nucleoside-diphosphate kinase (ATP:UDP), EC 2.7.4.6
   ATP + UDP <-> ADP + UTP  (cytosol)
   Genes: k141_3_96

72. Nucleoside triphosphate pyrophosphorylase (utp), EC 3.6.1.8, 3.6.1.9
   H2O + UTP -> H+ + Diphosphate + UMP  (cytosol)
   Genes: k141_25_12

73. Ribonucleoside triphosphate reductase  UTP, EC 1.17.4.2
   Reduced thioredoxin + UTP -> DUTP + H2O + Oxidized thioredoxin  (cytosol)
   Genes: k141_36_9 or k141_3_209 or k141_85_22 or (k141_85_14 and k141_85_22)

74. Ribonucleoside-triphosphate reductase (UTP) (flavodoxin)
   Flavodoxin (reduced) - obsolete + UTP -> DUTP + Flavodoxin (oxidized) - obsolete + H2O  (cytosol)
   Genes: k141_85_22 or (k141_85_14 and k141_85_22)

75. Nicotinate-nucleotide adenylyltransferase, EC 2.7.7.1, 2.7.7.18
   ATP + H+ + Nicotinate D-ribonucleotide <-> Deamino-NAD+ + Diphosphate  (cytosol)
   Genes: k141_86_25

76. 5'-nucleotidase (dUMP), EC 3.1.3.5, 3.1.3.89
   DUMP + H2O -> Deoxyuridine + Phosphate  (periplasm)
   Genes: k141_138_123

77. 5'-nucleotidase (UMP), EC 3.1.3.5
   H2O + UMP -> Phosphate + Uridine  (periplasm)
   Genes: k141_138_123 or k141_144_202

78. 5'-nucleotidase (dCMP), EC 3.1.3.5, 3.1.3.89
   DCMP + H2O -> Deoxycytidine + Phosphate  (cytosol)
   Genes: k141_138_123 or k141_25_82 or k141_65_126

79. Deoxycytidine deaminase, EC 3.5.4.5
   Deoxycytidine + H2O + H+ -> Deoxyuridine + Ammonium  (cytosol)
   Genes: k141_101_57 or k141_73_83

80. Deoxyuridine kinase (ATP:Deoxyuridine), EC 2.7.1.145, 2.7.1.21
   ATP + Deoxyuridine -> ADP + DUMP + H+  (cytosol)
   Genes: k141_73_75

81. 5'-nucleotidase (dUMP), EC 3.1.3.5, 3.1.3.89
   DUMP + H2O -> Deoxyuridine + Phosphate  (cytosol)
   Genes: k141_25_82 or k141_65_126

82. Thymidylate synthase, EC 2.1.1.45
   DUMP + 5,10-Methylenetetrahydrofolate -> 7,8-Dihydrofolate + DTMP  (cytosol)
   Genes: k141_144_73

83. DTMP kinase, EC 2.7.4.12, 2.7.4.13, 2.7.4.9
   ATP + DTMP <-> ADP + DTDP  (cytosol)
   Genes: k141_20_10

84. Nucleoside-diphosphate kinase (ATP:dTDP), EC 2.7.4.6
   ATP + DTDP <-> ADP + DTTP  (cytosol)
   Genes: k141_3_96

85. Nucleoside triphosphate pyrophosphorylase (dttp), EC 3.6.1.19, 3.6.1.9
   DTTP + H2O -> DTMP + H+ + Diphosphate  (cytosol)
   Genes: k141_25_12

86. 5'-nucleotidase (dTMP), EC 3.1.3.35, 3.1.3.5, 3.1.3.89
   DTMP + H2O -> Phosphate + Thymidine  (cytosol)
   Genes: k141_138_123 or k141_25_82 or k141_65_126

87. Thymidine kinase (ATP:thymidine), EC 2.7.1.145, 2.7.1.21
   ATP + Thymidine -> ADP + DTMP + H+  (cytosol)
   Genes: k141_73_75

88. Uridylate kinase (dUMP), EC 2.7.4.13, 2.7.4.4, 2.7.4.9
   ATP + DUMP <-> ADP + DUDP  (cytosol)
   Genes: k141_144_97 or k141_145_9 or k141_20_10

89. 5'-nucleotidase (dCMP), EC 3.1.3.5, 3.1.3.89
   DCMP + H2O -> Deoxycytidine + Phosphate  (periplasm)
   Genes: k141_138_123

90. 5'-nucleotidase (CMP), EC 3.1.3.5, 3.1.3.91
   CMP + H2O -> Cytidine + Phosphate  (cytosol)
   Genes: k141_138_123 or k141_25_82 or k141_65_126

91. Cytidine deaminase, EC 3.5.4.5
   Cytidine + H2O + H+ -> Ammonium + Uridine  (cytosol)
   Genes: k141_101_57

92. ATP:cytidine 5'-phosphotransferase, EC 2.7.1.213, 2.7.1.48
   ATP + Cytidine -> ADP + CMP + H+  (cytosol)
   Genes: k141_86_28

93. Cytidine kinase (GTP), EC 2.7.1.213, 2.7.1.48
   Cytidine + GTP -> CMP + GDP + H+  (cytosol)
   Genes: k141_86_28

94. 5'-nucleotidase (dTMP), EC 3.1.3.35, 3.1.3.5, 3.1.3.89
   DTMP + H2O -> Phosphate + Thymidine  (periplasm)
   Genes: k141_138_123

95. 5'-nucleotidase (dAMP), EC 3.1.3.5, 3.1.3.89
   DAMP + H2O -> Deoxyadenosine + Phosphate  (cytosol)
   Genes: k141_25_82 or k141_65_126

96. Deoxyadenosine deaminase, EC 3.5.4.4
   Deoxyadenosine + H2O + H+ -> Deoxyinosine + Ammonium  (cytosol)
   Genes: k141_73_83

97. 5'-nucleotidase (dAMP), EC 3.1.3.5, 3.1.3.89
   DAMP + H2O -> Deoxyadenosine + Phosphate  (periplasm)
   Genes: k141_138_123

98. 5'-nucleotidase (AMP), EC 3.1.3.5
   AMP + H2O -> Adenosine + Phosphate  (cytosol)
   Genes: k141_138_123 or k141_144_10 or k141_25_82 or k141_65_126

99. Adenosine deaminase, EC 3.5.4.4
   Adenosine + H2O + H+ -> Inosine + Ammonium  (cytosol)
   Genes: k141_54_27 or k141_73_83

100. Adenosine kinase, EC 2.7.1.20, 2.7.1.74
   Adenosine + ATP -> ADP + AMP + H+  (cytosol)
   Genes: k141_3_96 or k141_73_80

101. Nucleoside-triphosphatase (GTP), EC 3.6.1.15, 3.6.1.5, 3.6.5.1, 3.6.5.2, 3.6.5.3, 3.6.5.4, 3.6.5.5, 3.6.5.6
   GTP + H2O -> GDP + H+ + Phosphate  (cytosol)
   Genes: k141_101_21 or k141_144_131 or k141_3_36 or k141_3_72 or (k141_101_13 and k141_3_72 and k141_3_73)

102. Nucleoside triphosphate pyrophosphorylase (gtp), EC 3.6.1.-, 3.6.1.8, 3.6.1.9
   GTP + H2O -> GMP + H+ + Diphosphate  (cytosol)
   Genes: k141_145_13 or k141_146_47

103. Pyruvate kinase(2), EC 2.7.1.40
   H+ + Phosphoenolpyruvate + UDP -> Pyruvate + UTP  (cytosol)
   Genes: k141_146_48

104. Pyruvate kinase(3), EC 2.7.1.40
   GDP + H+ + Phosphoenolpyruvate -> GTP + Pyruvate  (cytosol)
   Genes: k141_146_48

105. Ribonucleoside-diphosphate reductase (ADP), EC 1.17.4.1
   ADP + Reduced thioredoxin -> DADP + H2O + Oxidized thioredoxin  (cytosol)
   Genes: k141_145_13 or k141_36_9 or k141_3_209 or (k141_145_12 and k141_145_13) or (k141_145_13 and k141_36_9) or (k141_145_13 and k141_3_209)

106. Ribonucleoside-diphosphate reductase (ADP) (glutaredoxin)
   ADP + Glutaredoxin (reduced) -> DADP + Glutaredoxin (oxidized) + H2O  (cytosol)
   Genes: k141_145_13 or (k141_145_12 and k141_145_13)

107. Ribonucleoside-diphosphate reductase (GDP), EC 1.17.4.1
   GDP + Reduced thioredoxin -> DGDP + H2O + Oxidized thioredoxin  (cytosol)
   Genes: k141_145_13 or k141_36_9 or k141_3_209 or (k141_145_12 and k141_145_13) or (k141_145_13 and k141_36_9) or (k141_145_13 and k141_3_209)

108. Deoxyguanylate kinase (dGMP:ATP), EC 2.7.4.12, 2.7.4.13, 2.7.4.8
   ATP + DGMP <-> ADP + DGDP  (cytosol)
   Genes: k141_144_117

109. Nucleoside-diphosphate kinase (ATP:dGDP), EC 2.7.4.6
   ATP + DGDP <-> ADP + DGTP  (cytosol)
   Genes: k141_3_96

110. Nucleoside triphosphate pyrophosphorylase (dgtp), EC 3.6.1.-, 3.6.1.19, 3.6.1.9
   DGTP + H2O -> DGMP + H+ + Diphosphate  (cytosol)
   Genes: k141_146_47

111. 5'-nucleotidase (dGMP), EC 3.1.3.5, 3.1.3.89
   DGMP + H2O -> Deoxyguanosine + Phosphate  (cytosol)
   Genes: k141_138_123 or k141_25_82 or k141_65_126

112. Ribonucleoside-diphosphate reductase (GDP) (glutaredoxin)
   GDP + Glutaredoxin (reduced) -> DGDP + Glutaredoxin (oxidized) + H2O  (cytosol)
   Genes: k141_145_13 or (k141_145_12 and k141_145_13)

113. Ribonucleoside-diphosphate reductase (UDP), EC 1.17.4.1
   Reduced thioredoxin + UDP -> DUDP + H2O + Oxidized thioredoxin  (cytosol)
   Genes: k141_145_13 or k141_36_9 or k141_3_209 or (k141_145_12 and k141_145_13) or (k141_145_13 and k141_36_9) or (k141_145_13 and k141_3_209)

114. Ribonucleoside-diphosphate reductase (UDP) (glutaredoxin)
   Glutaredoxin (reduced) + UDP -> DUDP + Glutaredoxin (oxidized) + H2O  (cytosol)
   Genes: k141_145_13 or (k141_145_12 and k141_145_13)

115. Ribonucleoside triphosphate reductase  ATP, EC 1.17.4.2
   ATP + Reduced thioredoxin -> DATP + H2O + Oxidized thioredoxin  (cytosol)
   Genes: k141_36_9 or k141_3_209 or k141_85_22 or (k141_85_14 and k141_85_22)

116. Ribonucleoside-triphosphate reductase (ATP) (flavodoxin)
   ATP + Flavodoxin (reduced) - obsolete -> DATP + Flavodoxin (oxidized) - obsolete + H2O  (cytosol)
   Genes: k141_85_22 or (k141_85_14 and k141_85_22)

117. Ribonucleoside triphosphate reductase  GTP, EC 1.17.4.2
   GTP + Reduced thioredoxin -> DGTP + H2O + Oxidized thioredoxin  (cytosol)
   Genes: k141_36_9 or k141_3_209 or k141_85_22 or (k141_85_14 and k141_85_22)

118. Ribonucleoside-triphosphate reductase (GTP) (flavodoxin)
   Flavodoxin (reduced) - obsolete + GTP -> DGTP + Flavodoxin (oxidized) - obsolete + H2O  (cytosol)
   Genes: k141_85_22 or (k141_85_14 and k141_85_22)

Subsystem: Nucleotide Salvage Pathway